Monobactam biosynthesis - Flavobacterium psychrophilum FPG101
KEGG pathway fpy00261
Organism: Flavobacterium psychrophilum FPG101 (Prokaryotes > Bacteria > Bacteroidota > Flavobacterium)
Derived from the reference map by orthology, which does not show that the pathway is active here.
Class: Metabolism > Biosynthesis of other secondary metabolites

Reactions
* L-Aspartate => 4-Phospho-L-aspartate. ATP + L-Aspartate <=> ADP + 4-Phospho-L-aspartate (R00480, EC 2.7.2.4). Catalysed by aspartate kinase: FPG101_01680; bifunctional aspartokinase / homoserine dehydrogenase 1: FPG101_01435.
* Pyruvate + L-Aspartate 4-semialdehyde => (2S,4S)-4-Hydroxy-2,3,4,5-tetrahydrodipicolinate. L-Aspartate 4-semialdehyde + Pyruvate <=> (2S,4S)-4-Hydroxy-2,3,4,5-tetrahydrodipicolinate + H2O (R10147, EC 4.3.3.7). Catalysed by 4-hydroxy-tetrahydrodipicolinate synthase: FPG101_04690.
* (2S,4S)-4-Hydroxy-2,3,4,5-tetrahydrodipicolinate => 2,3,4,5-Tetrahydrodipicolinate. 2,3,4,5-Tetrahydrodipicolinate + NAD+ + H2O <=> (2S,4S)-4-Hydroxy-2,3,4,5-tetrahydrodipicolinate + NADH + H+ (R04198, EC 1.17.1.8). Catalysed by 4-hydroxy-tetrahydrodipicolinate reductase: FPG101_10200.
* (2S,4S)-4-Hydroxy-2,3,4,5-tetrahydrodipicolinate => 2,3,4,5-Tetrahydrodipicolinate. 2,3,4,5-Tetrahydrodipicolinate + NADP+ + H2O <=> (2S,4S)-4-Hydroxy-2,3,4,5-tetrahydrodipicolinate + NADPH + H+ (R04199, EC 1.17.1.8). Catalysed by 4-hydroxy-tetrahydrodipicolinate reductase: FPG101_10200.

Other genes on the map
* FPG101_09005: aspartate-semialdehyde dehydrogenase [K00133; EC 1.2.1.11]
